1,3-propanediol biosynthesis (engineered) in an organism or community that the file does not name
Subsystem of AOryzifermentans (Anna-cell/mimeco), a genome-scale metabolic model of an organism or community that the file does not name. It holds 9 reactions and 1 gene.

reaction | equation | compartment | EC | gene rule | PMID
rxn00558_c0: D-glucose-6-phosphate aldose-ketose-isomerase | D-glucose-6-phosphate ⇌ D-fructose-6-phosphate | cytosol | 5.3.1.9 | - | -
rxn02380_c0: beta-D-Glucose 6-phosphate ketol-isomerase | beta-D-Glucose 6-phosphate ⇌ D-fructose-6-phosphate | cytosol | 5.3.1.9 | - | -
rxn00786_c0: D-fructose-1,6-bisphosphate D-glyceraldehyde-3-phosphate-lyase (glycerone-phosphate-forming) | D-fructose-1,6-bisphosphate ⇌ Glycerone-phosphate + Glyceraldehyde3-phosphate | cytosol | 4.1.2.13, 4.1.2.7 | - | -
rxn00611_c0: sn-Glycerol-3-phosphate:NAD+ 2-oxidoreductase | H+ + NADH + Glycerone-phosphate → NAD + Glycerol-3-phosphate | cytosol | 1.1.1.8 | WP_063353556.1 | -
rxn01334_c0: Sedoheptulose 1,7-bisphosphate D-glyceraldehyde-3-phosphate-lyase | Sedoheptulose 1,7-bisphosphate ⇌ Glycerone-phosphate + D-Erythrose4-phosphate | cytosol | 4.1.2.13, 4.1.2.7 | - | -
rxn01870_c0: D-Fructose 1-phosphate D-glyceraldehyde-3-phosphate-lyase | D-fructose-1-phosphate ⇌ Glycerone-phosphate + D-Glyceraldehyde | cytosol | 4.1.2.13, 4.1.2.7 | - | -
rxn15116_c0: beta-D-fructose-1,6-bisphosphate D-glyceraldehyde-3-phosphate-lyase (glycerone-phosphate-forming) | 1,6-di-O-phosphonato-beta-D-fructofuranose ⇌ Glycerone-phosphate + Glyceraldehyde3-phosphate | cytosol | 4.1.2.13, 4.1.2.7 | - | -
rxn01977_c0: alpha-D-Glucose 6-phosphate ketol-isomerase | D-glucose-6-phosphate ⇌ beta-D-Glucose 6-phosphate | cytosol | 5.3.1.9 | - | -
rxn15364_c0: alpha-D-Glucose 6-phosphate ketol-isomerase | 6-O-phosphonato-alpha-D-glucopyranose ⇌ 6-O-phosphonato-beta-D-fructofuranose | cytosol | 5.3.1.9 | - | -